A KEGG organism pathway
Organism: Pseudotamlana carrageenivorans (Prokaryotes > Bacteria > Bacteroidota > Pseudotamlana)
Derived from the reference map by orthology, which does not show that the pathway is active here.

[Reaction sequence 1]
1. Acetyl-CoA + Oxaloacetate <=> Citrate. Citrate + CoA <=> Acetyl-CoA + H2O + Oxaloacetate (R00351, EC 2.3.3.1). Catalysed by citrate synthase: gltA (C1A40_03665).
2. Citrate => Isocitrate. Citrate <=> cis-Aconitate + H2O (R01325, EC 4.2.1.3). Catalysed by aconitate hydratase 2 / 2-methylisocitrate dehydratase: C1A40_16515; aconitate hydratase A / 2-methylisocitrate dehydratase: C1A40_16495. Then: Isocitrate <=> cis-Aconitate + H2O (R01900, EC 4.2.1.3). Catalysed by aconitate hydratase 2 / 2-methylisocitrate dehydratase: C1A40_16515; aconitate hydratase A / 2-methylisocitrate dehydratase: C1A40_16495. Alternatively: Citrate <=> Isocitrate (R01324, EC 4.2.1.3). Catalysed by aconitate hydratase 2 / 2-methylisocitrate dehydratase: C1A40_16515; aconitate hydratase A / 2-methylisocitrate dehydratase: C1A40_16495.
3. Isocitrate => 2-Oxoglutarate. Isocitrate + NADP+ <=> Oxalosuccinate + NADPH + H+ (R01899, EC 1.1.1.42). Catalysed by isocitrate dehydrogenase: C1A40_17905. Then: Oxalosuccinate <=> 2-Oxoglutarate + CO2 (R00268, EC 1.1.1.42). Catalysed by isocitrate dehydrogenase: C1A40_17905. Alternatively: Isocitrate + NADP+ <=> 2-Oxoglutarate + CO2 + NADPH + H+ (R00267, EC 1.1.1.42). Catalysed by isocitrate dehydrogenase: C1A40_17905.
4. 2-Oxoglutarate + Enzyme N6-(lipoyl)lysine => [Dihydrolipoyllysine-residue succinyltransferase] S-succinyldihydrolipoyllysine. 2-Oxoglutarate + Thiamin diphosphate <=> 3-Carboxy-1-hydroxypropyl-ThPP + CO2 (R00621, EC 1.2.4.2). Catalysed by 2-oxoglutarate dehydrogenase E1 component: C1A40_07935. Then: 3-Carboxy-1-hydroxypropyl-ThPP + Enzyme N6-(lipoyl)lysine <=> [Dihydrolipoyllysine-residue succinyltransferase] S-succinyldihydrolipoyllysine + Thiamin diphosphate (R03316, EC 1.2.4.2). Catalysed by 2-oxoglutarate dehydrogenase E1 component: C1A40_07935. Alternatively: 2-Oxoglutarate + Enzyme N6-(lipoyl)lysine <=> [Dihydrolipoyllysine-residue succinyltransferase] S-succinyldihydrolipoyllysine + CO2 (R01700, EC 1.2.4.2). Catalysed by 2-oxoglutarate dehydrogenase E1 component: C1A40_07935.
5. [Dihydrolipoyllysine-residue succinyltransferase] S-succinyldihydrolipoyllysine => Succinyl-CoA + Enzyme N6-(dihydrolipoyl)lysine. Succinyl-CoA + Enzyme N6-(dihydrolipoyl)lysine <=> CoA + [Dihydrolipoyllysine-residue succinyltransferase] S-succinyldihydrolipoyllysine (R02570, EC 2.3.1.61). Catalysed by 2-oxoglutarate dehydrogenase E2 component (dihydrolipoamide succinyltransferase): C1A40_01690, C1A40_07940.
6. Enzyme N6-(dihydrolipoyl)lysine => Enzyme N6-(lipoyl)lysine. Enzyme N6-(dihydrolipoyl)lysine + NAD+ <=> Enzyme N6-(lipoyl)lysine + NADH + H+ (R07618, EC 1.8.1.4). Catalysed by dihydrolipoyl dehydrogenase: lpdA (C1A40_12335), lpdA (C1A40_16760).
7. Succinyl-CoA <=> Succinate. ATP + Succinate + CoA <=> ADP + Orthophosphate + Succinyl-CoA (R00405, EC 6.2.1.5). Catalysed by succinyl-CoA synthetase alpha subunit: C1A40_15650; succinyl-CoA synthetase beta subunit: C1A40_17350.
8. Succinate <=> Fumarate. Quinone + Succinate <=> Hydroquinone + Fumarate (R02164, EC 1.3.5.1). Catalysed by succinate dehydrogenase flavoprotein subunit: sdhA (C1A40_08940); succinate dehydrogenase iron-sulfur subunit: C1A40_08945; succinate dehydrogenase cytochrome b subunit: C1A40_08935.
9. Fumarate <=> (S)-Malate. (S)-Malate <=> Fumarate + H2O (R01082, EC 4.2.1.2). Catalysed by fumarate hydratase, class II: fumC (C1A40_14870).
10. (S)-Malate <=> Oxaloacetate. (S)-Malate + NAD+ <=> Oxaloacetate + NADH + H+ (R00342, EC 1.1.1.37). Catalysed by malate dehydrogenase: mdh (C1A40_03470).

[Reaction sequence 2]
1. Glycerone phosphate <=> D-Glyceraldehyde 3-phosphate. D-Glyceraldehyde 3-phosphate <=> Glycerone phosphate (R01015, EC 5.3.1.1). Catalysed by triosephosphate isomerase (TIM): C1A40_11815.
2. D-Glyceraldehyde 3-phosphate <=> 3-Phospho-D-glyceroyl phosphate. D-Glyceraldehyde 3-phosphate + Orthophosphate + NAD+ <=> 3-Phospho-D-glyceroyl phosphate + NADH + H+ (R01061, EC 1.2.1.12). Catalysed by glyceraldehyde 3-phosphate dehydrogenase (phosphorylating): C1A40_00045, gap (C1A40_02505), gap (C1A40_14530).
3. 3-Phospho-D-glyceroyl phosphate <=> 3-Phospho-D-glycerate. ATP + 3-Phospho-D-glycerate <=> ADP + 3-Phospho-D-glyceroyl phosphate (R01512, EC 2.7.2.3). Catalysed by phosphoglycerate kinase: pgk (C1A40_06800).
4. 3-Phospho-D-glycerate <=> 2-Phospho-D-glycerate. 2-Phospho-D-glycerate <=> 3-Phospho-D-glycerate (R01518, EC 5.4.2.12). Catalysed by 2,3-bisphosphoglycerate-independent phosphoglycerate mutase: C1A40_02655.
5. 2-Phospho-D-glycerate <=> Phosphoenolpyruvate. 2-Phospho-D-glycerate <=> Phosphoenolpyruvate + H2O (R00658, EC 4.2.1.11). Catalysed by enolase 1/2/3: C1A40_03670.
6. Phosphoenolpyruvate => Pyruvate. ATP + Pyruvate <=> ADP + Phosphoenolpyruvate (R00200, EC 2.7.1.40). Catalysed by pyruvate kinase: pyk (C1A40_07665).

[Reaction sequence 3]
1. D-Fructose 6-phosphate + D-Glyceraldehyde 3-phosphate <=> D-Erythrose 4-phosphate + D-Xylulose 5-phosphate (R01067, EC 2.2.1.1). Catalysed by transketolase: C1A40_08495, C1A40_16185.
2. D-Erythrose 4-phosphate + D-Fructose 6-phosphate <=> Sedoheptulose 7-phosphate + D-Glyceraldehyde 3-phosphate. Sedoheptulose 7-phosphate + D-Glyceraldehyde 3-phosphate <=> D-Erythrose 4-phosphate + D-Fructose 6-phosphate (R08575, EC 2.2.1.2). Catalysed by transaldolase: fsa (C1A40_08500), fsa (C1A40_16180).
3. Sedoheptulose 7-phosphate + D-Glyceraldehyde 3-phosphate <=> D-Ribose 5-phosphate + D-Xylulose 5-phosphate (R01641, EC 2.2.1.1). Catalysed by transketolase: C1A40_08495, C1A40_16185.
4. D-Xylulose 5-phosphate <=> D-Ribulose 5-phosphate. D-Ribulose 5-phosphate <=> D-Xylulose 5-phosphate (R01529, EC 5.1.3.1). Catalysed by ribulose-phosphate 3-epimerase: C1A40_11250.
5. D-Ribulose 5-phosphate <=> D-Ribose 5-phosphate. D-Ribose 5-phosphate <=> D-Ribulose 5-phosphate (R01056, EC 5.3.1.6). Catalysed by ribose 5-phosphate isomerase B: C1A40_06615.

[Reaction sequence 4]
1. Glycine + Lipoylprotein <=> [Protein]-S8-aminomethyldihydrolipoyllysine + CO2 (R03425, EC 1.4.4.2). Catalysed by glycine cleavage system P protein (glycine dehydrogenase): gcvP (C1A40_04005).
2. [Protein]-S8-aminomethyldihydrolipoyllysine + Tetrahydrofolate <=> Dihydrolipoylprotein + 5,10-Methylenetetrahydrofolate + Ammonia (R04125, EC 2.1.2.10). Catalysed by glycine cleavage system T protein (aminomethyltransferase): gcvT (C1A40_15170).
3. Dihydrolipoylprotein => Lipoylprotein. Dihydrolipoylprotein + NAD+ <=> Lipoylprotein + NADH + H+ (R03815, EC 1.8.1.4). Catalysed by dihydrolipoyl dehydrogenase: lpdA.
4. From the substrate of step 2: Glycine + Tetrahydrofolate => Ammonia + 5,10-Methylenetetrahydrofolate. Glycine + Tetrahydrofolate + NAD+ <=> 5,10-Methylenetetrahydrofolate + Ammonia + CO2 + NADH + H+ (R01221, EC 1.4.1.27). Catalysed by glycine cleavage system P protein (glycine dehydrogenase): gcvP; dihydrolipoyl dehydrogenase: lpdA; glycine cleavage system T protein (aminomethyltransferase): gcvT; glycine cleavage system H protein: gcvH (C1A40_04940).

[Reaction sequence 5]
1. L-Serine => O-Acetyl-L-serine. L-Serine + Acetyl-CoA <=> O-Acetyl-L-serine + CoA (R00586, EC 2.3.1.30). Catalysed by serine O-acetyltransferase: C1A40_09710.
2. O-Acetyl-L-serine + Hydrogen sulfide => L-Cysteine. O-Acetyl-L-serine + Hydrogen sulfide <=> L-Cysteine + Acetate (R00897, EC 2.5.1.47). Catalysed by cysteine synthase: cysK (C1A40_00660).

[Reaction sequence 6]
1. Acetyl-CoA <=> Acetyl phosphate. Acetyl-CoA + Orthophosphate <=> CoA + Acetyl phosphate (R00230, EC 2.3.1.8). Catalysed by phosphate acetyltransferase: C1A40_09760.
2. Acetyl phosphate <=> Acetate. ATP + Acetate <=> ADP + Acetyl phosphate (R00315, EC 2.7.2.1). Catalysed by acetate kinase: C1A40_09755.

[Reaction sequence 7 (genes listed for only part of it)]
1. CO2 + D-Ribulose 1,5-bisphosphate => 3-Phospho-D-glycerate. Reaction R00024. No gene is listed for this step.
2. 3-Phospho-D-glycerate <=> 3-Phospho-D-glyceroyl phosphate. Reaction R01512 (pgk), as in step 3 of reaction sequence 2.
3. 3-Phospho-D-glyceroyl phosphate <=> D-Glyceraldehyde 3-phosphate. Reaction R01061 (C1A40_00045, gap), as in step 2 of reaction sequence 2.
4. D-Glyceraldehyde 3-phosphate <=> Glycerone phosphate. Reaction R01015 (C1A40_11815), as in step 1 of reaction sequence 2.
5. D-Glyceraldehyde 3-phosphate + Glycerone phosphate <=> D-Fructose 1,6-bisphosphate. D-Fructose 1,6-bisphosphate <=> Glycerone phosphate + D-Glyceraldehyde 3-phosphate (R01068, EC 4.1.2.13). Catalysed by fructose-bisphosphate aldolase, class II: C1A40_11300, C1A40_12510.
6. D-Fructose 1,6-bisphosphate => D-Fructose 6-phosphate. D-Fructose 1,6-bisphosphate + H2O <=> D-Fructose 6-phosphate + Orthophosphate (R00762, EC 3.1.3.11). Catalysed by fructose-1,6-bisphosphatase I: C1A40_04565.
7. D-Fructose 6-phosphate + D-Glyceraldehyde 3-phosphate <=> D-Erythrose 4-phosphate + D-Xylulose 5-phosphate. Reaction R01067 (C1A40_08495, C1A40_16185), as in step 1 of reaction sequence 3.
8. D-Erythrose 4-phosphate + Glycerone phosphate => Sedoheptulose 1,7-bisphosphate. Sedoheptulose 1,7-bisphosphate <=> Glycerone phosphate + D-Erythrose 4-phosphate (R01829, EC 4.1.2.13). Catalysed by fructose-bisphosphate aldolase, class II: C1A40_11300, C1A40_12510.
9. From the product of step 7: D-Erythrose 4-phosphate + D-Fructose 6-phosphate <=> Sedoheptulose 7-phosphate + D-Glyceraldehyde 3-phosphate. Reaction R08575 (fsa), as in step 2 of reaction sequence 3.
10. From the product of step 8: Sedoheptulose 1,7-bisphosphate => Sedoheptulose 7-phosphate. Reaction R01845. No gene is listed for this step.
11. Sedoheptulose 7-phosphate + D-Glyceraldehyde 3-phosphate <=> D-Ribose 5-phosphate + D-Xylulose 5-phosphate. Reaction R01641 (C1A40_08495, C1A40_16185), as in step 3 of reaction sequence 3.
12. D-Ribose 5-phosphate <=> D-Ribulose 5-phosphate. Reaction R01056 (C1A40_06615), as in step 5 of reaction sequence 3.
13. From the product of step 11: D-Xylulose 5-phosphate <=> D-Ribulose 5-phosphate. Reaction R01529 (C1A40_11250), as in step 4 of reaction sequence 3.
14. D-Ribulose 5-phosphate => D-Ribulose 1,5-bisphosphate. Reaction R01523. No gene is listed for this step.

[Reaction sequence 8 (genes listed for only part of it)]
1. alpha-D-Glucose => alpha-D-Glucose 6-phosphate. Reaction R01786 or R02189 or R09085. No gene is listed for this step.
2. alpha-D-Glucose 6-phosphate <=> D-Fructose 6-phosphate (R13199, EC 5.3.1.9). Catalysed by glucose-6-phosphate isomerase: C1A40_04235.
3. D-Fructose 6-phosphate => D-Fructose 1,6-bisphosphate. ATP + D-Fructose 6-phosphate <=> ADP + D-Fructose 1,6-bisphosphate (R00756, EC 2.7.1.11). Catalysed by 6-phosphofructokinase 1: pfkA (C1A40_14525); ATP-dependent phosphofructokinase / diphosphate-dependent phosphofructokinase: C1A40_05130.
4. D-Fructose 1,6-bisphosphate <=> Glycerone phosphate + D-Glyceraldehyde 3-phosphate. Reaction R01068 (C1A40_11300, C1A40_12510), as in step 5 of reaction sequence 7.
5. Glycerone phosphate <=> D-Glyceraldehyde 3-phosphate. Reaction R01015 (C1A40_11815), as in step 1 of reaction sequence 2.
6. D-Glyceraldehyde 3-phosphate <=> 3-Phospho-D-glyceroyl phosphate. Reaction R01061 (C1A40_00045, gap), as in step 2 of reaction sequence 2.
7. 3-Phospho-D-glyceroyl phosphate <=> 3-Phospho-D-glycerate. Reaction R01512 (pgk), as in step 3 of reaction sequence 2.
8. 3-Phospho-D-glycerate <=> 2-Phospho-D-glycerate. Reaction R01518 (C1A40_02655), as in step 4 of reaction sequence 2.
9. 2-Phospho-D-glycerate <=> Phosphoenolpyruvate. Reaction R00658 (C1A40_03670), as in step 5 of reaction sequence 2.
10. Phosphoenolpyruvate => Pyruvate. Reaction R00200 (pyk), as in step 6 of reaction sequence 2.

[Reaction sequence 9 (genes listed for only part of it)]
1. Glycine => L-Serine. 5,10-Methylenetetrahydrofolate + Glycine + H2O <=> Tetrahydrofolate + L-Serine (R00945, EC 2.1.2.1). Catalysed by glycine hydroxymethyltransferase: glyA (C1A40_00285).
2. L-Serine => Hydroxypyruvate. Reaction R00588. No gene is listed for this step.
3. Hydroxypyruvate => D-Glycerate. D-Glycerate + NAD+ <=> Hydroxypyruvate + NADH + H+ (R01388, EC 1.1.1.29). Catalysed by glycerate dehydrogenase: C1A40_15880.
4. D-Glycerate => 2-Phospho-D-glycerate. Reaction R08572. No gene is listed for this step.
5. 2-Phospho-D-glycerate <=> Phosphoenolpyruvate. Reaction R00658 (C1A40_03670), as in step 5 of reaction sequence 2.
6. Phosphoenolpyruvate => Oxaloacetate. Orthophosphate + Oxaloacetate <=> H2O + Phosphoenolpyruvate + CO2 (R00345, EC 4.1.1.31). Catalysed by phosphoenolpyruvate carboxylase: C1A40_04520.
7. Oxaloacetate <=> (S)-Malate. Reaction R00342 (mdh), as in step 10 of reaction sequence 1.
8. (S)-Malate => L-Malyl-CoA. Reaction R01256. No gene is listed for this step.
9. L-Malyl-CoA <=> Glyoxylate. Reaction R00473. No gene is listed for this step.
10. Glyoxylate => Glycine. Reaction R00588. No gene is listed for this step.

[Reaction sequence 10 (genes listed for only part of it)]
1. D-Gluconic acid => 2-Dehydro-3-deoxy-D-gluconate. Reaction R01538. No gene is listed for this step.
2. 2-Dehydro-3-deoxy-D-gluconate => 2-Dehydro-3-deoxy-6-phospho-D-gluconate. ATP + 2-Dehydro-3-deoxy-D-gluconate <=> ADP + 2-Dehydro-3-deoxy-6-phospho-D-gluconate (R01541, EC 2.7.1.45). Catalysed by 2-dehydro-3-deoxygluconokinase: C1A40_02000, C1A40_03270, C1A40_05135, C1A40_08375.
3. 2-Dehydro-3-deoxy-6-phospho-D-gluconate <=> D-Glyceraldehyde 3-phosphate + Pyruvate (R05605, EC 4.1.2.14). Catalysed by 2-dehydro-3-deoxyphosphogluconate aldolase / (4S)-4-hydroxy-2-oxoglutarate aldolase: C1A40_05125, C1A40_08370.
4. D-Glyceraldehyde 3-phosphate <=> 3-Phospho-D-glyceroyl phosphate. Reaction R01061 (C1A40_00045, gap), as in step 2 of reaction sequence 2.
5. 3-Phospho-D-glyceroyl phosphate <=> 3-Phospho-D-glycerate. Reaction R01512 (pgk), as in step 3 of reaction sequence 2.

[Reaction sequence 11]
1. Propanoyl-CoA => (S)-Methylmalonyl-CoA. ATP + Propanoyl-CoA + HCO3- <=> ADP + Orthophosphate + (S)-Methylmalonyl-CoA (R01859, EC 6.4.1.3). Catalysed by propionyl-CoA carboxylase beta subunit: C1A40_13725.
2. (S)-Methylmalonyl-CoA => (R)-Methylmalonyl-CoA. (R)-Methylmalonyl-CoA <=> (S)-Methylmalonyl-CoA (R02765, EC 5.1.99.1). Catalysed by methylmalonyl-CoA/ethylmalonyl-CoA epimerase: mce (C1A40_06445).
3. (R)-Methylmalonyl-CoA <=> Succinyl-CoA (R00833, EC 5.4.99.2). Catalysed by methylmalonyl-CoA mutase: C1A40_03305, C1A40_03315.

[Reaction sequence 12 (genes listed for only part of it)]
1. 3-Phospho-D-glycerate => 3-Phosphonooxypyruvate. 3-Phospho-D-glycerate + NAD+ <=> 3-Phosphonooxypyruvate + NADH + H+ (R01513, EC 1.1.1.95). Catalysed by D-3-phosphoglycerate dehydrogenase / 2-oxoglutarate reductase: C1A40_00555, C1A40_04605.
2. 3-Phosphonooxypyruvate => O-Phospho-L-serine. O-Phospho-L-serine + 2-Oxoglutarate <=> 3-Phosphonooxypyruvate + L-Glutamate (R04173, EC 2.6.1.52). Catalysed by phosphoserine aminotransferase: C1A40_00550.
3. O-Phospho-L-serine => L-Serine. Reaction R00582. No gene is listed for this step.

[Further reactions]
  Acetyl-CoA => Malonyl-CoA. ATP + Acetyl-CoA + HCO3- <=> ADP + Orthophosphate + Malonyl-CoA (R00742, EC 6.4.1.2). Catalysed by acetyl-CoA carboxylase, biotin carboxylase subunit: accC (C1A40_06315); acetyl-CoA carboxylase carboxyl transferase subunit alpha: C1A40_17330; acetyl-CoA carboxylase carboxyl transferase subunit beta: C1A40_11295; acetyl-CoA carboxylase biotin carboxyl carrier protein: C1A40_06320.
  Crotonoyl-CoA <=> (S)-3-Hydroxybutanoyl-CoA. (S)-3-Hydroxybutanoyl-CoA <=> Crotonoyl-CoA + H2O (R03026, EC 4.2.1.150). Catalysed by short-chain-enoyl-CoA hydratase: C1A40_07255.
  (S)-3-Hydroxybutanoyl-CoA <=> Acetoacetyl-CoA. (S)-3-Hydroxybutanoyl-CoA + NAD+ <=> Acetoacetyl-CoA + NADH + H+ (R01975, EC 1.1.1.35). Catalysed by 3-hydroxyacyl-CoA dehydrogenase: C1A40_01370.
  Acetoacetyl-CoA <=> Acetyl-CoA. 2 Acetyl-CoA <=> CoA + Acetoacetyl-CoA (R00238, EC 2.3.1.9). Catalysed by acetyl-CoA C-acetyltransferase: C1A40_12390.
  Pyruvate => Phosphoenolpyruvate. ATP + Pyruvate + H2O <=> AMP + Phosphoenolpyruvate + Orthophosphate (R00199, EC 2.7.9.2). Catalysed by pyruvate, water dikinase: C1A40_08750.
  (2S)-Ethylmalonyl-CoA <=> (2R)-Ethylmalonyl-CoA (R09979, EC 5.1.99.1). Catalysed by methylmalonyl-CoA/ethylmalonyl-CoA epimerase: mce.
  D-Glucono-1,5-lactone 6-phosphate => 6-Phospho-D-gluconate. D-Glucono-1,5-lactone 6-phosphate + H2O <=> 6-Phospho-D-gluconate (R02035, EC 3.1.1.31). Catalysed by 6-phosphogluconolactonase: C1A40_08105, C1A40_13110.
  Acetate => Acetyl-CoA. ATP + Acetate + CoA <=> AMP + Diphosphate + Acetyl-CoA (R00235, EC 6.2.1.1). Catalysed by acetyl-CoA synthetase: acs (C1A40_13665).
  10-Formyltetrahydrofolate => 5,10-Methenyltetrahydrofolate. 5,10-Methenyltetrahydrofolate + H2O <=> 10-Formyltetrahydrofolate + H+ (R01655, EC 3.5.4.9). Catalysed by methylenetetrahydrofolate dehydrogenase (NADP+) / methenyltetrahydrofolate cyclohydrolase: C1A40_03590.
  5,10-Methenyltetrahydrofolate => 5,10-Methylenetetrahydrofolate. 5,10-Methylenetetrahydrofolate + NADP+ <=> 5,10-Methenyltetrahydrofolate + NADPH (R01220, EC 1.5.1.5). Catalysed by methylenetetrahydrofolate dehydrogenase (NADP+) / methenyltetrahydrofolate cyclohydrolase: C1A40_03590.
  5,10-Methylenetetrahydrofolate => 5-Methyltetrahydrofolate. 5-Methyltetrahydrofolate + NAD+ <=> 5,10-Methylenetetrahydrofolate + NADH + H+ (R07168, EC 1.5.1.54). Catalysed by methylenetetrahydrofolate reductase (NADH): metF (C1A40_09735).
  Oxaloacetate => Phosphoenolpyruvate. ATP + Oxaloacetate <=> ADP + Phosphoenolpyruvate + CO2 (R00341, EC 4.1.1.49). Catalysed by phosphoenolpyruvate carboxykinase (ATP): pckA (C1A40_09275).
  (S)-Malate <=> Pyruvate + CO2. (S)-Malate + NADP+ <=> Pyruvate + CO2 + NADPH + H+ (R00216, EC 1.1.1.40). Catalysed by malate dehydrogenase (oxaloacetate-decarboxylating)(NADP+): C1A40_04955.
  D-Ribose 5-phosphate <=> 5-Phospho-alpha-D-ribose 1-diphosphate. ATP + D-Ribose 5-phosphate <=> AMP + 5-Phospho-alpha-D-ribose 1-diphosphate (R01049, EC 2.7.6.1). Catalysed by ribose-phosphate pyrophosphokinase: C1A40_04650.
  (Z)-But-2-ene-1,2,3-tricarboxylate <=> (2S,3R)-3-Hydroxybutane-1,2,3-tricarboxylate. (2S,3R)-3-Hydroxybutane-1,2,3-tricarboxylate <=> (Z)-But-2-ene-1,2,3-tricarboxylate + H2O (R04425, EC 4.2.1.99). Catalysed by aconitate hydratase 2 / 2-methylisocitrate dehydratase: C1A40_16515; aconitate hydratase A / 2-methylisocitrate dehydratase: C1A40_16495.
  Pyruvate => Acetyl-CoA. Pyruvate + CoA + NAD+ <=> Acetyl-CoA + CO2 + NADH + H+ (R00209, EC 1.2.1.104). Catalysed by pyruvate dehydrogenase E1 component subunit alpha: pdhA (C1A40_04085); pyruvate dehydrogenase E1 component subunit beta: C1A40_09470; dihydrolipoyl dehydrogenase: lpdA; pyruvate dehydrogenase E2 component (dihydrolipoyllysine-residue acetyltransferase): C1A40_04080.
  (S)-3-Hydroxybutanoyl-CoA <=> Acetoacetyl-CoA. (S)-3-Hydroxybutanoyl-CoA + NADP+ <=> Acetoacetyl-CoA + NADPH + H+ (R01976, EC 1.1.1.157). Catalysed by 3-hydroxybutyryl-CoA dehydrogenase: C1A40_16790.
  D-Glyceraldehyde 3-phosphate => 3-Phospho-D-glycerate. D-Glyceraldehyde 3-phosphate + NADP+ + H2O <=> 3-Phospho-D-glycerate + NADPH + H+ (R01058, EC 1.2.1.9). Catalysed by glyceraldehyde-3-phosphate dehydrogenase (NADP+): C1A40_09535.
  2-Oxoglutarate => Succinyl-CoA. 2-Oxoglutarate + CoA + NAD+ <=> Succinyl-CoA + CO2 + NADH + H+ (R08549, EC 1.2.1.105). Catalysed by 2-oxoglutarate dehydrogenase E1 component: C1A40_07935; dihydrolipoyl dehydrogenase: lpdA; 2-oxoglutarate dehydrogenase E2 component (dihydrolipoamide succinyltransferase): C1A40_01690, C1A40_07940.
  alpha-D-Glucose 6-phosphate <=> beta-D-Fructose 6-phosphate (R02740, EC 5.3.1.9). Catalysed by glucose-6-phosphate isomerase: C1A40_04235.
  L-Serine => Ammonia + Pyruvate. L-Serine <=> Pyruvate + Ammonia (R00220, EC 4.3.1.19). Catalysed by threonine dehydratase: C1A40_09530.

Name of this pathway: Carbon metabolism - Pseudotamlana carrageenivorans
KEGG pathway taj01200
Class: Pathway map

[Modules complete in this genome]
  Cysteine biosynthesis, serine => cysteine (M00021)
  Citrate cycle, first carbon oxidation, oxaloacetate => 2-oxoglutarate (M00010)
  Citrate cycle, second carbon oxidation, 2-oxoglutarate => oxaloacetate (M00011)
  Glycolysis, core module involving three-carbon compounds (M00002)
  PRPP biosynthesis, ribose-5P => PRPP (M00005)
  Pentose phosphate pathway, non-oxidative phase, fructose-6P => ribose-5P (M00007)
  Citrate cycle (TCA cycle, Krebs cycle) (M00009)
  Glycine cleavage system (M00621)
  Phosphate acetyltransferase-acetate kinase pathway, acetyl-CoA => acetate (M00579)
  CAM (Crassulacean acid metabolism), dark (M00168)
  Pyruvate oxidation, pyruvate => acetyl-CoA (M00307)
